Starch and sucrose metabolism in Pseudomonas aeruginosa (strain UCBPP-PA14)
Subsystem of Path2Models BMID000000140247, a genome-scale metabolic model of Pseudomonas aeruginosa (strain UCBPP-PA14). It holds 23 reactions and 24 genes.
The model assigns no subsystems; reactions are grouped by the KEGG pathway of their KEGG reaction, so a group may be only a fragment of its pathway. Arrows are two-way because the pipeline did not curate directions.

reaction | equation | compartment | EC | gene rule | PMID
alpha-D-Glucose 6-phosphate ketol-isomerase | beta-D-fructofuranose 6-phosphate(2-) ⇌ alpha-D-glucose 6-phosphate(2-) | intracellular | 5.3.1.9 | PA14_62620 or MetaCyc_GI5K_5112_MONOMER | -
alpha-D-Glucose 1-phosphate 1,6-phosphomutase | alpha-D-glucose 6-phosphate(2-) ⇌ alpha-D-glucose 1-phosphate(2-) | intracellular | 5.4.2.10, 5.4.2.2, 5.4.2.5, 5.4.2.6, 5.4.2.8 | PA14_70270 or MetaCyc_GI5K_5721_MONOMER | -
UTP:alpha-D-glucose-1-phosphate uridylyltransferase | H(+) + diphosphate(3-) + UDP-D-glucose(2-) ⇌ H(+) + UTP (3-) + alpha-D-glucose 1-phosphate(2-) | intracellular | 2.7.7.9 | PA14_38350 or MetaCyc_GI5K_3102_MONOMER | -
UDP-glucose glucophosphohydrolase | H2O + UDP-D-glucose(2-) ⇌ 2 H(+) + UMP(2-) + alpha-D-glucose 1-phosphate(2-) | intracellular | 3.6.1.45, 3.6.1.8, 3.6.1.9 | PA14_52160 | -
1,4-alpha-D-Glucan:orthophosphate alpha-D-glucosyltransferase | linear maltodextrin + alpha-D-glucose 1-phosphate(2-) ⇌ starch + phosphate | intracellular | 2.4.1.1 | PA14_36840 | -
1,4-alpha-D-Glucan:1,4-alpha-D-glucan 6-alpha-D-(1,4-alpha-D-glucano)-transferase | linear maltodextrin ⇌ starch | intracellular | 2.4.1.18 | PA14_36710 | -
1,4-alpha-D-Glucan glucanohydrolase | starch ⇌ starch + H2O | intracellular | 3.2.1.1 | PA14_36730 | -
R09995 | alpha,alpha-trehalose ⇌ starch | intracellular | - | PA14_36580 or PA14_36605 or PA14_36630 | -
ATP:alpha-D-glucose-1-phosphate adenylyltransferase | H(+) + ATP + alpha-D-glucose 1-phosphate(2-) ⇌ diphosphate(3-) + ADP-D-glucose | intracellular | 2.7.7.27 | - | -
ADP-glucose:1,4-alpha-D-glucan 4-alpha-D-glucosyltransferase | linear maltodextrin + ADP ⇌ ADP-D-glucose + linear maltodextrin | intracellular | 2.4.1.21 | PA14_36570 | -
1,4-alpha-D-Glucan:1,4-alpha-D-glucan 4-alpha-D-glycosyltransferase | maltose ⇌ D-glucopyranose + linear maltodextrin | intracellular | 2.4.1.25 | PA14_36590 | -
alpha-maltose 1-phosphate:(1->4)-alpha-D-glucan 4-alpha-D-maltosyltransferase | linear maltodextrin + phosphate ⇌ alpha-maltose 1-phosphate + linear maltodextrin | intracellular | 2.4.99.16 | PA14_36740 | -
alpha,alpha-trehalose glucohydrolase | alpha,alpha-trehalose + H2O ⇌ 2 D-glucopyranose | intracellular | 3.2.1.28 | PA14_33450 | -
ADP-glucose: D-glucose 1-alpha-D-glucosyltransferase | H(+) + alpha,alpha-trehalose + ADP ⇌ D-glucopyranose + ADP-D-glucose | intracellular | 2.4.1.245 | MetaCyc_GI5K_2977_MONOMER | -
ATP:alpha-D-glucose 6-phosphotransferase | H(+) + alpha-D-glucose 6-phosphate(2-) + ADP ⇌ ATP + alpha-D-glucose | intracellular | 2.7.1.1, 2.7.1.2 | PA14_22930 | -
D-Glucoside glucohydrolase | H2O + D-glucoside ⇌ a primary alcohol + alpha-D-glucose | intracellular | 3.2.1.21 | PA14_42230 | -
maltose glucohydrolase | maltose + H2O ⇌ 2 alpha-D-glucose | intracellular | 3.2.1.20 | PA14_36590 | -
alpha-D-Glucose 6-phosphate phosphohydrolase | H2O + alpha-D-glucose 6-phosphate(2-) ⇌ phosphate + alpha-D-glucose | intracellular | 3.1.3.9 | PA14_22930 | -
UDP-glucose:NAD+ 6-oxidoreductase | H2O + UDP-D-glucose(2-) + 2 NAD(+) ⇌ 3 H(+) + 2 NADH(2-) + UDP-alpha-D-glucuronate(3-) | intracellular | 1.1.1.22 | PA14_18300 or PA14_38360 | -
ATP:D-fructose 6-phosphotransferase | H(+) + ADP + beta-D-fructofuranose 6-phosphate(2-) ⇌ beta-D-fructofuranose + ATP | intracellular | 2.7.1.1, 2.7.1.4 | PA14_34340 or MetaCyc_GI5K_2785_MONOMER | -
cellobiose glucohydrolase | H2O + cellobiose ⇌ 2 beta-D-glucose | intracellular | 3.2.1.21 | PA14_42230 | -
1,4-beta-D-Glucan glucohydrolase | H2O + Cellulose ⇌ beta-D-glucose + Cellulose | intracellular | 3.2.1.21 | PA14_42230 | -
Maltose alpha-D-glucosylmutase | alpha,alpha-trehalose ⇌ maltose | intracellular | 5.4.99.16, 5.4.99.6 | PA14_36730 | -

Genes: PA14_62620, MetaCyc_GI5K_5112_MONOMER, PA14_70270, MetaCyc_GI5K_5721_MONOMER, PA14_22930, PA14_38350, MetaCyc_GI5K_3102_MONOMER, PA14_18300, PA14_38360, PA14_34340, MetaCyc_GI5K_2785_MONOMER, PA14_52160, PA14_42230, PA14_36710, PA14_33450, PA14_36730, PA14_36840, PA14_36590, PA14_36570, PA14_36740, PA14_36580, PA14_36605, PA14_36630, MetaCyc_GI5K_2977_MONOMER